# Cardiolipin Biosynthesis CL(i-14:0/18:2(9Z,11Z)/i-20:0/i-21:0) (SMP0702947)

Organism: Rattus norvegicus
Category: Metabolite Pathway / Metabolic
Propagated by homology from SMP0242336

## Summary
Cardiolipin (CL) is an important component of the inner mitochondrial membrane where it constitutes about 20% of the total lipid composition. It is essential for the optimal function of numerous enzymes that are involved in mitochondrial energy metabolism (Wikipedia). Cardiolipin biosynthesis occurs mainly in the mitochondria, but there also exists an alternative synthesis route for CDP-diacylglycerol that takes place in the endoplasmic reticulum. This second route may supplement this pathway. All membrane-localized enzymes are coloured dark green in the image. First, dihydroxyacetone phosphate (or glycerone phosphate) from glycolysis is used by the cytosolic enzyme glycerol-3-phosphate dehydrogenase [NAD(+)] to synthesize sn-glycerol 3-phosphate. Second, the mitochondrial outer membrane enzyme glycerol-3-phosphate acyltransferase esterifies an acyl-group to the sn-1 position of sn-glycerol 3-phosphate to form 1-acyl-sn-glycerol 3-phosphate (lysophosphatidic acid or LPA). Third, the enzyme 1-acyl-sn-glycerol-3-phosphate acyltransferase converts LPA into phosphatidic acid (PA or 1,2-diacyl-sn-glycerol 3-phosphate) by esterifying an acyl-group to the sn-2 position of the glycerol backbone. PA is then transferred to the inner mitochondrial membrane to continue cardiolipin synthesis. Fourth, magnesium-dependent phosphatidate cytidylyltransferase catalyzes the conversion of PA into CDP-diacylglycerol. Fifth, CDP-diacylglycerol--glycerol-3-phosphate 3-phosphatidyltransferase synthesizes phosphatidylglycerophosphate (PGP). Sixth, phosphatidylglycerophosphatase and protein-tyrosine phosphatase dephosphorylates PGP to form phosphatidylglycerol (PG). Last, cardiolipin synthase catalyzes the synthesis of cardiolipin by transferring a phosphatidyl group from a second CDP-diacylglycerol to PG. It requires a divalent metal cation cofactor.

## References
PMID 15057822, PMID 22673903, PMID 15489334, PMID 15632090